# Phosphotransferase system (PTS) - Buchnera aphidicola Tuc7 (Acyrthosiphon pisum)
KEGG pathway bau02060
Organism: Buchnera aphidicola Tuc7 (Acyrthosiphon pisum) (Prokaryotes > Bacteria > Enterobacteria > Buchnera)
Derived from the reference map by orthology, which does not show that the pathway is active here.
Class: Environmental Information Processing > Membrane transport

## Interactions and regulation (reference wiring, genes placed by orthology)
  ptsI activates ptsH by phosphorylation.
  ptsH activates the complex of crr + ptsG, crr and mtlA by phosphorylation.
  The complex of crr + ptsG is linked to D-Glucose 6-phosphate (relation type not given).
  crr is linked to Maltose 6'-phosphate/D-Glucose 6-phosphate (relation type not given).
  crr is linked to Arbutin 6-phosphate/Salicin 6-phosphate/6-Phospho-beta-D-glucosyl-(1,4)-D-glucose (relation type not given).
  crr is linked to N-Acetylmuramic acid 6-phosphate (relation type not given).
  crr is linked to alpha,alpha'-Trehalose 6-phosphate (relation type not given).
  mtlA is linked to D-Mannitol 1-phosphate (relation type not given).
  D-Glucose is linked to the complex of crr + ptsG (relation type not given).
  Maltose/D-Glucose is linked to crr (relation type not given).
  Arbutin/Salicin/Cellobiose is linked to crr (relation type not given).
  alpha,alpha-Trehalose is linked to crr (relation type not given).
  N-Acetylmuramate is linked to crr (relation type not given).
  Mannitol is linked to mtlA (relation type not given).

## Genes
  ptsI (BUAPTUC7_064): phosphoenolpyruvate-protein phosphotransferase [K08483; EC 2.7.3.9]
  ptsH (BUAPTUC7_065): phosphocarrier protein HPr [K02784]
  crr (BUAPTUC7_063): glucose-specific PTS system enzyme IIA component [K02777; EC 2.7.1.-]
  ptsG (BUAPTUC7_350): PTS system glucose-specific IIBC component [K02779; EC 2.7.1.199]
  mtlA (BUAPTUC7_566): PTS system mannitol-specific IIABC component [K02800; EC 2.7.1.197]
